AGORA2 Campylobacter jejuni subsp jejuni 2008 894: Ubiquinone and other terpenoid-quinone biosynthesis
Organism: Campylobacter jejuni subsp jejuni 2008 894
19 reactions and 8 genes.

1. S-adenosylmethione:2-demthylmenaquinone methyltransferase (menaquinone 8) (AMMQT8r)
   2-Demethylmenaquinone 8 + S-Adenosyl-L-methionine <-> S-Adenosyl-L-homocysteine + proton + Menaquinone 8  (cytosol)
   Genes: 889251.3.1062.peg
   MetaNetX MNXR68360

2. Chorismate dehydratase (CHDHR)
   chorismate -> 3-[(1-Carboxyvinyl)oxy]benzoate + Water  (cytosol)
   Genes: 889251.3.727.peg

3. Aminodeoxyfutalosine synthase (ADXFTSNT)
   3-[(1-Carboxyvinyl)oxy]benzoate + S-Adenosyl-L-methionine + Water -> 6-Amino-6-deoxyfutalosine + Bicarbonate + L-methionine  (cytosol)
   Genes: 889251.3.1127.peg

4. Aminodeoxyfutalosine deaminase (ADXFTDA)
   6-Amino-6-deoxyfutalosine + Water -> Futalosinate + Ammonium  (cytosol)
   Genes: 889251.3.678.peg

5. Futalosine hydrolase (FTHD)
   Futalosinate + Water -> Dehypoxanthine futalosinate + Hypoxanthine  (cytosol)
   Genes: 889251.3.678.peg

6. Dehypoxanthine futalosine:S-adenosyl-L-methionine oxidoreductase (cyclizing) (DXFTOR)
   S-Adenosyl-L-methionine + Dehypoxanthine futalosinate -> Cyclic dehypoxanthine futalosine + 5-Deoxyadenosine + proton + L-methionine  (cytosol)
   Genes: 889251.3.29.peg

7. 1,4-dihydroxy-6-naphthoate synthase (predicted reaction) (DH6NPHS)
   Cyclic dehypoxanthine futalosine -> 1,4-dihydroxy-6-naphthoate + D-Glyceraldehyde  (cytosol)
   Genes: 889251.3.240.peg

8. 1,4-dihydroxy-6-naphthoate octaprenyltransferase (predicted reaction) (DH6NAOT4)
   1,4-dihydroxy-6-naphthoate + proton + all-trans-Octaprenyl diphosphate -> 2-Demethylmenaquinol 8 + Carbon dioxide + Diphosphate  (cytosol)
   Genes: 889251.3.537.peg or 889251.3.1342.peg

9. S-adenosylmethione:2-demthylmenaquinole methyltransferase (menaquinone 8) (AMMQLT8), EC 2.1.1.163
   2-Demethylmenaquinol 8 + S-Adenosyl-L-methionine -> S-Adenosyl-L-homocysteine + proton + Menaquinol 8  (cytosol)
   MetaNetX MNXR710

10. Aminodeoxyfutalosine nucleosidase (ADXFTNS)
   6-Amino-6-deoxyfutalosine + Water -> Adenine + Dehypoxanthine futalosinate + proton  (cytosol)
   Genes: 889251.3.678.peg

11. Chorismate pyruvate lyase (CHRPL), EC 4.1.3.40
   chorismate -> 4-hydroxybenzoate + Pyruvate  (cytosol)
   MetaNetX MNXR1161

12. Hydroxybenzoate octaprenyltransferase (HBZOPT), EC 2.5.1.39
   4-hydroxybenzoate + all-trans-Octaprenyl diphosphate -> 3-Octaprenyl-4-hydroxybenzoate + Diphosphate  (cytosol)
   MetaNetX MNXR55621

13. Octaprenyl-hydroxybenzoate decarboxylase (OPHBDC), EC 4.1.1.-
   3-Octaprenyl-4-hydroxybenzoate + proton -> 2-Octaprenylphenol + Carbon dioxide  (cytosol)
   MetaNetX MNXR3978

14. 2-Octaprenylphenol hydroxylase (anaerobic) (OPHHX3)
   2-Octaprenylphenol + 2 ATP + 3 Water + Nicotinamide adenine dinucleotide -> 2-Octaprenyl-6-hydroxyphenol + 2 ADP + 3 proton + Nicotinamide adenine dinucleotide - reduced + 2 hydrogenphosphate  (cytosol)
   MetaNetX MNXR3981

15. 2-octaprenyl-6-hydroxyphenol methylase (OHPHM), EC 2.1.1.222, 2.1.1.64
   2-Octaprenyl-6-hydroxyphenol + S-Adenosyl-L-methionine -> 2-Octaprenyl-6-methoxyphenol + S-Adenosyl-L-homocysteine + proton  (cytosol)
   MetaNetX MNXR3953

16. 2-octaprenyl-6-methoxyphenol hydroxylase (anaerobic) (OMPHHX3), EC 1.14.13.-
   2-Octaprenyl-6-methoxyphenol + 2 ATP + 3 Water + Nicotinamide adenine dinucleotide -> 2-Octaprenyl-6-methoxy-1,4-benzoquinol + 2 ADP + 3 proton + Nicotinamide adenine dinucleotide - reduced + 2 hydrogenphosphate  (cytosol)

17. 2-Octaprenyl-6-methoxy-benzoquinol methylase (OMBZLM), EC 2.1.1.201
   2-Octaprenyl-6-methoxy-1,4-benzoquinol + S-Adenosyl-L-methionine -> 2-Octaprenyl-3-methyl-6-methoxy- 1,4-benzoquinol + S-Adenosyl-L-homocysteine + proton  (cytosol)
   MetaNetX MNXR69584

18. 2-Octaprenyl-3-methyl-6-methoxy-1,4-benzoquinol hydroxylase (anaerobic) (OMMBLHX3), EC 1.14.13.-
   2-Octaprenyl-3-methyl-6-methoxy- 1,4-benzoquinol + 2 ATP + 3 Water + Nicotinamide adenine dinucleotide -> 2-Octaprenyl-3-methyl-5-hydroxy-6-methoxy-1,4-benzoquinol + 2 ADP + 3 proton + Nicotinamide adenine dinucleotide - reduced + 2 hydrogenphosphate  (cytosol)
   MetaNetX MNXR69587

19. 3-Dimethylubiquinonol 3-methyltransferase (DMQMT), EC 2.1.1.64
   2-Octaprenyl-3-methyl-5-hydroxy-6-methoxy-1,4-benzoquinol + S-Adenosyl-L-methionine -> S-Adenosyl-L-homocysteine + proton + Ubiquinol-8  (cytosol)
   MetaNetX MNXR1632

Genes: 889251.3.678.peg, 889251.3.1127.peg, 889251.3.1062.peg, 889251.3.727.peg, 889251.3.537.peg, 889251.3.1342.peg, 889251.3.240.peg, 889251.3.29.peg